A KEGG organism pathway
Organism: Flagellatimonas centrodinii (Prokaryotes > Bacteria > other Gammaproteobacteria > Flagellatimonas) (part 5 of 7)
Derived from the reference map by orthology, which does not show that the pathway is active here.

Further reactions:
(S)-3-Hydroxy-3-methylglutaryl-CoA <=> (R)-Mevalonate. (R)-Mevalonate + CoA + 2 NADP+ <=> (S)-3-Hydroxy-3-methylglutaryl-CoA + 2 NADPH + 2 H+ (R02082, EC 1.1.1.34). Catalysed by hydroxymethylglutaryl-CoA reductase (NADPH): JN531_005955.
(5S,6S)-6-Amino-5-hydroxycyclohexa-1,3-diene-1-carboxylate <=> (1R,6S)-6-Amino-5-oxocyclohex-2-ene-1-carboxylate (R09707, EC 5.3.3.17). Catalysed by trans-2,3-dihydro-3-hydroxyanthranilate isomerase: JN531_016260.
5-Oxopentanoate <=> Glutarate. 5-Oxopentanoate + NAD+ + H2O <=> Glutarate + NADH + H+ (R02401, EC 1.2.1.20). Catalysed by succinate-semialdehyde dehydrogenase / glutarate-semialdehyde dehydrogenase: JN531_003520.
1,4-Dihydroxy-2-naphthoyl-CoA <=> 1,4-Dihydroxy-2-naphthoate. 1,4-Dihydroxy-2-naphthoyl-CoA + H2O <=> 1,4-Dihydroxy-2-naphthoate + CoA (R07262, EC 3.1.2.28). Catalysed by 1,4-dihydroxy-2-naphthoyl-CoA hydrolase: JN531_001560.
Hydrogenobyrinate a,c diamide <=> Cob(II)yrinate a,c diamide. Hydrogenobyrinate a,c diamide + Cobalt ion + ATP + H2O <=> Cob(II)yrinate a,c diamide + Orthophosphate + ADP + H+ (R05227, EC 6.6.1.2). Catalysed by cobaltochelatase CobS: JN531_016765.
L-Serine <=> Hydroxypyruvate. L-Serine + Glyoxylate <=> Hydroxypyruvate + Glycine (R00588, EC 2.6.1.45). Catalysed by alanine-glyoxylate transaminase / serine-glyoxylate transaminase / serine-pyruvate transaminase: JN531_015320.
alpha-D-Glucose 6-phosphate <=> beta-D-Glucose 6-phosphate (R02739, EC 5.3.1.9). Catalysed by glucose-6-phosphate isomerase: pgi.
2-Phosphoglycolate <=> Glycolate. 2-Phosphoglycolate + H2O <=> Glycolate + Orthophosphate (R01334, EC 3.1.3.18). Catalysed by phosphoglycolate phosphatase: JN531_001685.
Glycolate + Oxygen <=> Glyoxylate + Hydrogen peroxide (R00475, EC 1.1.3.15). Catalysed by glycolate dehydrogenase iron-sulfur subunit: JN531_000145.
Glyoxylate + L-Glutamate <=> 2-Oxoglutarate + Glycine. Glycine + 2-Oxoglutarate <=> Glyoxylate + L-Glutamate (R00372, EC 2.6.1.44). Catalysed by alanine-glyoxylate transaminase / serine-glyoxylate transaminase / serine-pyruvate transaminase: JN531_015320.
Glyoxylate <=> Glycine. L-Alanine + Glyoxylate <=> Pyruvate + Glycine (R00369, EC 2.6.1.44). Catalysed by alanine-glyoxylate transaminase / serine-glyoxylate transaminase / serine-pyruvate transaminase: JN531_015320.
Uridine <=> alpha-D-Ribose 1-phosphate. Uridine + Orthophosphate <=> Uracil + alpha-D-Ribose 1-phosphate (R01876, EC 2.4.2.2). Catalysed by purine/pyrimidine-nucleoside phosphorylase: JN531_015050.
Demethylmenaquinol <=> Menaquinol. Demethylmenaquinol + S-Adenosyl-L-methionine <=> Menaquinol + S-Adenosyl-L-homocysteine (R09736, EC 2.1.1.163). Catalysed by demethylmenaquinone methyltransferase / 2-methoxy-6-polyprenyl-1,4-benzoquinol methylase: ubiE.
Cob(II)yrinate a,c diamide <=> Adenosyl cobyrinate a,c diamide. 2 ATP + 2 Cob(II)yrinate a,c diamide + [Reduced NADPH---hemoprotein reductase] <=> 2 Triphosphate + 2 Adenosyl cobyrinate a,c diamide + [Oxidized NADPH---hemoprotein reductase] (R12184, EC 2.5.1.17). Catalysed by cob(I)alamin adenosyltransferase: JN531_008785.
Adenosyl cobyrinate hexaamide <=> Adenosyl cobinamide. ATP + Adenosyl cobyrinate hexaamide + (R)-1-Aminopropan-2-ol <=> ADP + Orthophosphate + Adenosyl cobinamide (R07302, EC 6.3.1.10). Catalysed by adenosylcobinamide-phosphate synthase: ampE (JN531_008775).
Adenosyl cobyrinate hexaamide <=> Adenosyl cobinamide phosphate. Adenosyl cobyrinate hexaamide + D-1-Aminopropan-2-ol O-phosphate + ATP <=> Adenosyl cobinamide phosphate + ADP + Orthophosphate (R06529, EC 6.3.1.10). Catalysed by adenosylcobinamide-phosphate synthase: ampE.
trans-Cinnamate <=> cis-3-(3-Carboxyethenyl)-3,5-cyclohexadiene-1,2-diol. trans-Cinnamate + Oxygen + NADH + H+ <=> cis-3-(3-Carboxyethenyl)-3,5-cyclohexadiene-1,2-diol + NAD+ (R06783, EC 1.14.12.19). Catalysed by 3-phenylpropionate/trans-cinnamate dioxygenase ferredoxin reductase component: JN531_004175.
2-(1,2-Epoxy-1,2-dihydrophenyl)acetyl-CoA <=> 2-Oxepin-2(3H)-ylideneacetyl-CoA (R09837, EC 5.3.3.18). Catalysed by 2-(1,2-epoxy-1,2-dihydrophenyl)acetyl-CoA isomerase: JN531_005535, JN531_009755.
3-Oxo-5,6-dehydrosuberyl-CoA <=> 5-Carboxy-2-pentenoyl-CoA. 3-Oxo-5,6-dehydrosuberyl-CoA + CoA <=> 5-Carboxy-2-pentenoyl-CoA + Acetyl-CoA (R09839, EC 2.3.1.223). Catalysed by 2-(1,2-epoxy-1,2-dihydrophenyl)acetyl-CoA isomerase: JN531_005535, JN531_009755.
5-Carboxy-2-pentenoyl-CoA <=> (3S)-3-Hydroxyadipyl-CoA. 5-Carboxy-2-pentenoyl-CoA + H2O <=> (3S)-3-Hydroxyadipyl-CoA (R06942, EC 4.2.1.17). Catalysed by 3-hydroxyacyl-CoA dehydrogenase / enoyl-CoA hydratase / 3-hydroxybutyryl-CoA epimerase: JN531_010865; 3-hydroxyacyl-CoA dehydrogenase / enoyl-CoA hydratase / 3-hydroxybutyryl-CoA epimerase / enoyl-CoA isomerase: fadB.
(3S)-3-Hydroxyadipyl-CoA <=> 3-Oxoadipyl-CoA. (3S)-3-Hydroxyadipyl-CoA + NAD+ <=> 3-Oxoadipyl-CoA + NADH + H+ (R06941, EC 1.1.1.35). Catalysed by 3-hydroxyacyl-CoA dehydrogenase / enoyl-CoA hydratase / 3-hydroxybutyryl-CoA epimerase: JN531_010865; 3-hydroxyacyl-CoA dehydrogenase / enoyl-CoA hydratase / 3-hydroxybutyryl-CoA epimerase / enoyl-CoA isomerase: fadB.
3-Oxoadipyl-CoA <=> Succinyl-CoA. Succinyl-CoA + Acetyl-CoA <=> CoA + 3-Oxoadipyl-CoA (R00829, EC 2.3.1.16). Catalysed by acetyl-CoA acyltransferase: fadA.
Coproporphyrin III <=> Fe-coproporphyrin III. Fe-coproporphyrin III + 2 H+ <=> Coproporphyrin III + Fe2+ (R11329, EC 4.99.1.9). Catalysed by protoporphyrin/coproporphyrin ferrochelatase: hemH.
Oxaloacetate <=> L-Aspartate. L-Aspartate + 2-Oxoglutarate <=> Oxaloacetate + L-Glutamate (R00355, EC 2.6.1.1). Catalysed by aspartate aminotransferase: JN531_001770.
cis-2,3-Dihydro-2,3-dihydroxybiphenyl <=> Biphenyl-2,3-diol. cis-2,3-Dihydro-2,3-dihydroxybiphenyl + NAD+ <=> Biphenyl-2,3-diol + NADH + H+ (R05239, EC 1.3.1.56). Catalysed by cis-2,3-dihydrobiphenyl-2,3-diol dehydrogenase: hcaB (JN531_005645).
cis-2,3-Dihydro-2,3-dihydroxy-4'-chlorobiphenyl <=> 2,3-Dihydroxy-4'-chlorobiphenyl. cis-2,3-Dihydro-2,3-dihydroxy-4'-chlorobiphenyl + NAD+ <=> 2,3-Dihydroxy-4'-chlorobiphenyl + NADH + H+ (R05241, EC 1.3.1.56). Catalysed by cis-2,3-dihydrobiphenyl-2,3-diol dehydrogenase: hcaB.
Anthraniloyl-CoA <=> 2-Methylquinolin-4-ol. Anthraniloyl-CoA + 2 Malonyl-CoA <=> 2-Methylquinolin-4-ol + 3 CO2 + 3 CoA (R12049, EC 2.3.1.-). Catalysed by acyl carrier protein: acpP (JN531_014255), JN531_014960.
Indoleglycerol phosphate <=> Indole. Indoleglycerol phosphate <=> Indole + D-Glyceraldehyde 3-phosphate (R02340, EC 4.2.1.20). Catalysed by tryptophan synthase alpha chain: trpA; tryptophan synthase beta chain: trpB.
Nitric oxide <=> Nitrous oxide. 2 Nitric oxide + 2 Ferrocytochrome c + 2 H+ <=> Nitrous oxide + 2 Ferricytochrome c + H2O (R00294, EC 1.7.2.5). Catalysed by nitric oxide reductase subunit B: JN531_005700.
Acetate <=> Acetyl-CoA. ATP + Acetate + CoA <=> AMP + Diphosphate + Acetyl-CoA (R00235, EC 6.2.1.1). Catalysed by acetyl-CoA synthetase: acs (JN531_002240).
5,10-Methylenetetrahydrofolate <=> 5-Methyltetrahydrofolate. 5-Methyltetrahydrofolate + NAD+ <=> 5,10-Methylenetetrahydrofolate + NADH + H+ (R07168, EC 1.5.1.54). Catalysed by methylenetetrahydrofolate reductase (NADH): metF (JN531_009035).
Thiamin monophosphate <=> Thiamine. Thiamin monophosphate + H2O <=> Thiamine + Orthophosphate (R02135, EC 3.1.3.100). Catalysed by ribosome biogenesis GTPase / thiamine phosphate phosphatase: rsgA (JN531_005900).
2-trans,6-trans-Farnesal <=> Farnesoic acid. 2-trans,6-trans-Farnesal + NAD+ + H2O <=> Farnesoic acid + NADH + H+ (R08146, EC 1.2.1.3). Catalysed by aldehyde dehydrogenase (NAD+): JN531_004910, JN531_006230, JN531_007645, JN531_008650.
Naphthalene <=> cis-1,2-Dihydronaphthalene-1,2-diol. Naphthalene + Oxygen + NADH + H+ <=> cis-1,2-Dihydronaphthalene-1,2-diol + NAD+ (R02968, EC 1.14.12.12). Catalysed by naphthalene 1,2-dioxygenase subunit alpha: JN531_005655; naphthalene 1,2-dioxygenase ferredoxin reductase component: JN531_005600.
2-Hydroxychromene-2-carboxylate <=> trans-o-Hydroxybenzylidenepyruvate. trans-o-Hydroxybenzylidenepyruvate <=> 2-Hydroxychromene-2-carboxylate (R05137, EC 5.99.1.4). Catalysed by 2-hydroxychromene-2-carboxylate isomerase: JN531_005660.
trans-o-Hydroxybenzylidenepyruvate <=> Salicylaldehyde. Salicylaldehyde + Pyruvate <=> trans-o-Hydroxybenzylidenepyruvate + H2O (R05136, EC 4.1.2.45). Catalysed by trans-o-hydroxybenzylidenepyruvate hydratase-aldolase: JN531_005675.
L-Threonine <=> 2-Oxobutanoate. L-Threonine <=> 2-Oxobutanoate + Ammonia (R00996, EC 4.3.1.19). Catalysed by threonine dehydratase: ilvA (JN531_010315).
L-Serine <=> O-Acetyl-L-serine. L-Serine + Acetyl-CoA <=> O-Acetyl-L-serine + CoA (R00586, EC 2.3.1.30). Catalysed by serine O-acetyltransferase: cysE (JN531_001000).
Ammonia <=> L-Glutamine. ATP + L-Glutamate + Ammonia <=> ADP + Orthophosphate + L-Glutamine (R00253, EC 6.3.1.2). Catalysed by glutamine synthetase: glnA (JN531_007370).
Very-long-chain acyl-CoA <=> Very-long-chain alpha-carboxyacyl-CoA. ATP + Very-long-chain acyl-CoA + HCO3- <=> ADP + Orthophosphate + Very-long-chain alpha-carboxyacyl-CoA (R13256, EC 6.4.1.-). Catalysed by acetyl-CoA/propionyl-CoA/long-chain acyl-CoA carboxylase, biotin carboxylase, biotin carboxyl carrier protein: JN531_004200.
(2R)-3-Sulfolactate <=> 3-Sulfopyruvate. (2R)-3-Sulfolactate + NAD+ <=> 3-Sulfopyruvate + NADH + H+ (R07136, EC 1.1.1.37). Catalysed by malate dehydrogenase: JN531_006380.
D-glycero-beta-D-manno-Heptose 1,7-bisphosphate <=> D-glycero-beta-D-manno-Heptose 1-phosphate. D-glycero-beta-D-manno-Heptose 1,7-bisphosphate + H2O <=> D-glycero-beta-D-manno-Heptose 1-phosphate + Orthophosphate (R05647, EC 3.1.3.82). Catalysed by D-glycero-D-manno-heptose 1,7-bisphosphate phosphatase: JN531_007355.
L-Tyrosine <=> 3-(4-Hydroxyphenyl)pyruvate. L-Tyrosine + 2-Oxoglutarate <=> 3-(4-Hydroxyphenyl)pyruvate + L-Glutamate (R00734, EC 2.6.1.1, 2.6.1.9). Catalysed by aspartate aminotransferase: JN531_001770; histidinol-phosphate aminotransferase: hisC.
4-Maleylacetoacetate <=> 4-Fumarylacetoacetate (R03181, EC 5.2.1.2). Catalysed by maleylacetoacetate isomerase: maiA (JN531_005570).
Reduced FMN <=> FMN. Reduced FMN + NAD+ <=> FMN + NADH + H+ (R05705, EC 1.5.1.36). Catalysed by 4-hydroxyphenylacetate 3-hydroxylase, reductase component: JN531_004330.
1-Dephospho-KDO2-lipid A <=> 1-PEtN-KDO2-lipid A. Phosphatidylethanolamine + 1-Dephospho-KDO2-lipid A <=> Diacylglycerol + 1-PEtN-KDO2-lipid A (R12202, EC 2.7.8.43). Catalysed by lipid A ethanolaminephosphotransferase: JN531_002955.
N2-Succinyl-L-ornithine <=> N-Succinyl-L-glutamate 5-semialdehyde. N2-Succinyl-L-ornithine + 2-Oxoglutarate <=> N-Succinyl-L-glutamate 5-semialdehyde + L-Glutamate (R04217, EC 2.6.1.81). Catalysed by succinylornithine aminotransferase: astC (JN531_001660).
GTP <=> (8S)-3',8-Cyclo-7,8-dihydroguanosine 5'-triphosphate. GTP + S-Adenosyl-L-methionine + Reduced acceptor <=> (8S)-3',8-Cyclo-7,8-dihydroguanosine 5'-triphosphate + 5'-Deoxyadenosine + L-Methionine + Acceptor (R09394, EC 4.1.99.22). Catalysed by GTP 3',8-cyclase: moaA (JN531_004710).
Precursor Z <=> Molybdopterin. Precursor Z + 2 Thiocarboxy-[sulfur-carrier protein] <=> Molybdopterin + 2 Sulfur-carrier protein (R09395, EC 2.8.1.12). Catalysed by molybdopterin synthase catalytic subunit: JN531_004700.
Adenylated molybdopterin <=> Molybdoenzyme molybdenum cofactor. Adenylated molybdopterin + Molybdate <=> Molybdoenzyme molybdenum cofactor + AMP + H2O (R09735, EC 2.10.1.1). Catalysed by molybdopterin molybdotransferase: JN531_004685.
L-Serine <=> Pyruvate. L-Serine <=> Pyruvate + Ammonia (R00220, EC 4.3.1.19). Catalysed by threonine dehydratase: ilvA.
3-Aminopropanal <=> beta-Alanine. 3-Aminopropanal + NAD+ + H2O <=> beta-Alanine + NADH + H+ (R00904, EC 1.2.1.3). Catalysed by aldehyde dehydrogenase (NAD+): JN531_004910, JN531_006230, JN531_007645, JN531_008650.
8-Amino-7-(carboxyamino)nonanoate <=> Dethiobiotin. 8-Amino-7-(carboxyamino)nonanoate + ATP <=> Dethiobiotin + ADP + Orthophosphate (R12934, EC 6.3.3.3). Catalysed by dethiobiotin synthetase: bioD.
CDP-4-dehydro-6-deoxy-D-glucose <=> CDP-4-dehydro-3,6-dideoxy-D-glucose. CDP-4-dehydro-3,6-dideoxy-D-glucose + NAD+ + H2O <=> CDP-4-dehydro-6-deoxy-D-glucose + NADH + H+ (R03391, EC 1.17.1.1). Catalysed by CDP-4-dehydro-6-deoxyglucose reductase, E3: JN531_005270.
CDP-4-dehydro-6-deoxy-D-glucose <=> CDP-4-dehydro-3,6-dideoxy-D-glucose. CDP-4-dehydro-3,6-dideoxy-D-glucose + NADP+ + H2O <=> CDP-4-dehydro-6-deoxy-D-glucose + NADPH + H+ (R03392, EC 1.17.1.1). Catalysed by CDP-4-dehydro-6-deoxyglucose reductase, E3: JN531_005270.
S-Adenosyl-L-homocysteine <=> L-Homocysteine. S-Adenosyl-L-homocysteine + H2O <=> Adenosine + L-Homocysteine (R00192, EC 3.13.2.1). Catalysed by adenosylhomocysteinase: ahcY (JN531_009045).
1D-myo-Inositol 3-phosphate <=> myo-Inositol. 1D-myo-Inositol 3-phosphate + H2O <=> myo-Inositol + Orthophosphate (R01187, EC 3.1.3.25). Catalysed by myo-inositol-1(or 4)-monophosphatase: JN531_010800.
L-Arginine <=> Agmatine. L-Arginine <=> Agmatine + CO2 (R00566, EC 4.1.1.19). Catalysed by arginine decarboxylase: speA (JN531_008490).
(S)-Malate <=> Pyruvate + CO2. (S)-Malate + NADP+ <=> Pyruvate + CO2 + NADPH + H+ (R00216, EC 1.1.1.40). Catalysed by malate dehydrogenase (oxaloacetate-decarboxylating)(NADP+): JN531_002760.
Sulfate <=> Adenylyl sulfate. ATP + Sulfate <=> Diphosphate + Adenylyl sulfate (R00529, EC 2.7.7.4). Catalysed by sulfate adenylyltransferase: sat (JN531_008180).
3'-Phosphoadenylyl sulfate <=> Sulfite. Thioredoxin + 3'-Phosphoadenylyl sulfate <=> Thioredoxin disulfide + Sulfite + Adenosine 3',5'-bisphosphate (R02021, EC 1.8.4.8). Catalysed by phosphoadenosine phosphosulfate reductase: JN531_008480.
Sulfite <=> Hydrogen sulfide. Hydrogen sulfide + 3 NADP+ + 3 H2O <=> Sulfite + 3 NADPH + 3 H+ (R00858, EC 1.8.1.2). Catalysed by sulfite reductase (NADPH) hemoprotein beta-component: JN531_016515.
UDP-alpha-D-galactose <=> UDP-glucose. UDP-glucose <=> UDP-alpha-D-galactose (R00291, EC 5.1.3.2). Catalysed by UDP-glucose 4-epimerase: JN531_008615.
sn-Glycerol 3-phosphate <=> 1-Acyl-sn-glycerol 3-phosphate. sn-Glycerol 3-phosphate + Acyl-CoA <=> 1-Acyl-sn-glycerol 3-phosphate + CoA (R00851, EC 2.3.1.15). Catalysed by glycerol-3-phosphate O-acyltransferase: plsB (JN531_008890).
1,2-Diacyl-sn-glycerol <=> Triacylglycerol. Triacylglycerol + CoA <=> 1,2-Diacyl-sn-glycerol + Acyl-CoA (R02251, EC 2.3.1.20). Catalysed by wax synthase / diacylglycerol O-acyltransferase: JN531_004345, JN531_006755, JN531_006765, JN531_008655.
2,5-Dioxopentanoate <=> 2-Oxoglutarate. 2,5-Dioxopentanoate + NADP+ + H2O <=> 2-Oxoglutarate + NADPH + H+ (R00264, EC 1.2.1.3). Catalysed by aldehyde dehydrogenase (NAD+): JN531_004910, JN531_006230, JN531_007645, JN531_008650.
(S)-1-Pyrroline-5-carboxylate <=> L-Proline. L-Proline + NAD+ <=> (S)-1-Pyrroline-5-carboxylate + NADH + H+ (R01248, EC 1.5.1.2). Catalysed by pyrroline-5-carboxylate reductase: proC.
D-glycero-alpha-D-manno-Heptose 1,7-bisphosphate <=> D-glycero-alpha-D-manno-Heptose 1-phosphate. D-glycero-alpha-D-manno-Heptose 1,7-bisphosphate + H2O <=> D-glycero-alpha-D-manno-Heptose 1-phosphate + Orthophosphate (R09771, EC 3.1.3.83). Catalysed by D-glycero-D-manno-heptose 1,7-bisphosphate phosphatase: JN531_007355.
Chorismate <=> Prephenate (R01715, EC 5.4.99.5). Catalysed by chorismate mutase / prephenate dehydratase: pheA (JN531_015275).
Prephenate <=> Phenylpyruvate. Prephenate <=> Phenylpyruvate + H2O + CO2 (R01373, EC 4.2.1.51). Catalysed by chorismate mutase / prephenate dehydratase: pheA.
Phenylpyruvate <=> L-Phenylalanine. L-Phenylalanine + 2-Oxoglutarate <=> Phenylpyruvate + L-Glutamate (R00694, EC 2.6.1.1, 2.6.1.9). Catalysed by aspartate aminotransferase: JN531_001770; histidinol-phosphate aminotransferase: hisC.
Succinate semialdehyde <=> Succinate. Succinate semialdehyde + NAD+ + H2O <=> Succinate + NADH + H+ (R00713, EC 1.2.1.16). Catalysed by succinate-semialdehyde dehydrogenase / glutarate-semialdehyde dehydrogenase: JN531_003520.
Succinate semialdehyde <=> Succinate. Succinate semialdehyde + NADP+ + H2O <=> Succinate + NADPH + H+ (R00714, EC 1.2.1.16, 1.2.1.79). Catalysed by succinate-semialdehyde dehydrogenase / glutarate-semialdehyde dehydrogenase: JN531_003520.
L-Arogenate <=> L-Phenylalanine. L-Arogenate <=> L-Phenylalanine + H2O + CO2 (R00691, EC 4.2.1.51). Catalysed by chorismate mutase / prephenate dehydratase: pheA.
D-Glucose 1-phosphate <=> D-Glucose 6-phosphate (R08639, EC 5.4.2.2). Catalysed by phosphoglucomutase: JN531_011935.
Hexadecanoic acid <=> Palmitoyl-CoA. ATP + Hexadecanoic acid + CoA <=> AMP + Palmitoyl-CoA + Diphosphate (R01280, EC 6.2.1.3). Catalysed by long-chain-fatty-acid---CoA ligase: JN531_005010, JN531_010280, JN531_011755.
D-Ribose 5-phosphate <=> 5-Phospho-alpha-D-ribose 1-diphosphate. ATP + D-Ribose 5-phosphate <=> AMP + 5-Phospho-alpha-D-ribose 1-diphosphate (R01049, EC 2.7.6.1). Catalysed by ribose-phosphate pyrophosphokinase: JN531_011370.
Salicylate <=> 2,5-Dihydroxybenzoate. Salicylate + NADH + Oxygen + H+ <=> 2,5-Dihydroxybenzoate + NAD+ + H2O (R07709, EC 1.14.13.172). Catalysed by naphthalene 1,2-dioxygenase ferredoxin reductase component: JN531_005600; salicylate 5-hydroxylase large subunit: JN531_005585; salicylate 5-hydroxylase small subunit: JN531_005580.
Salicylate <=> 2,5-Dihydroxybenzoate. Salicylate + NADPH + Oxygen + H+ <=> 2,5-Dihydroxybenzoate + NADP+ + H2O (R07710, EC 1.14.13.172). Catalysed by naphthalene 1,2-dioxygenase ferredoxin reductase component: JN531_005600; salicylate 5-hydroxylase large subunit: JN531_005585; salicylate 5-hydroxylase small subunit: JN531_005580.
2-Oxoadipate <=> Glutaryl-CoA. 2-Oxoadipate + CoA + NAD+ <=> Glutaryl-CoA + CO2 + NADH + H+ (R01933, EC 1.2.1.-). Catalysed by dihydrolipoyl dehydrogenase: lpdA; 2-oxoglutarate dehydrogenase E2 component (dihydrolipoamide succinyltransferase): odhB.
Malonyl-[acyl-carrier protein] + Hexadecanoyl-[acp] <=> 3-Oxostearoyl-[acp]. Hexadecanoyl-[acp] + Malonyl-[acyl-carrier protein] <=> 3-Oxostearoyl-[acp] + Acyl-carrier protein + CO2 (R07762, EC 2.3.1.179). Catalysed by 3-oxoacyl-[acyl-carrier-protein] synthase II: fabF.
3-Oxostearoyl-[acp] <=> (3R)-3-Hydroxyoctadecanoyl-[acyl-carrier protein]. 3-Oxostearoyl-[acp] + NADPH + H+ <=> (3R)-3-Hydroxyoctadecanoyl-[acyl-carrier protein] + NADP+ (R07763, EC 1.1.1.100). Catalysed by 3-oxoacyl-[acyl-carrier protein] reductase: JN531_005390, fabG, JN531_014305.
(3R)-3-Hydroxyoctadecanoyl-[acyl-carrier protein] <=> (2E)-Octadecenoyl-[acp]. (3R)-3-Hydroxyoctadecanoyl-[acyl-carrier protein] <=> (2E)-Octadecenoyl-[acp] + H2O (R07764, EC 2.3.1.-, 4.2.1.-). Catalysed by 3-hydroxyacyl-[acyl-carrier-protein] dehydratase: fabZ.
(2E)-Octadecenoyl-[acp] <=> Octadecanoyl-[acyl-carrier protein]. (2E)-Octadecenoyl-[acp] + NADH + H+ <=> Octadecanoyl-[acyl-carrier protein] + NAD+ (R07765, EC 1.3.1.9). Catalysed by enoyl-[acyl-carrier protein] reductase I: JN531_001280.
Retinol <=> Retinal. Retinol + NAD+ <=> Retinal + NADH + H+ (R02124, EC 1.1.1.1). Catalysed by S-(hydroxymethyl)glutathione dehydrogenase / alcohol dehydrogenase: JN531_016115.
CoA <=> Acyl-carrier protein. CoA + Apo-[acyl-carrier protein] <=> Adenosine 3',5'-bisphosphate + Acyl-carrier protein (R01625, EC 2.7.8.7). Catalysed by holo-[acyl-carrier protein] synthase: acpS (JN531_015890).
Acyl-carrier protein <=> Pantetheine 4'-phosphate. Acyl-carrier protein + H2O <=> Pantetheine 4'-phosphate + Apo-[acyl-carrier protein] (R01623, EC 3.1.4.14). Catalysed by acyl carrier protein phosphodiesterase: JN531_007040.
Hexadecanoyl-[acp] <=> Hexadecenoyl-[acyl-carrier protein]. Hexadecanoyl-[acp] + 2 Reduced ferredoxin + Oxygen + 2 H+ <=> Hexadecenoyl-[acyl-carrier protein] + 2 Oxidized ferredoxin + 2 H2O (R08161, EC 1.14.19.2). Catalysed by acyl-[acyl-carrier protein] desaturase: JN531_007885.
Acetoacetyl-CoA <=> Acetoacetate. Succinyl-CoA + Acetoacetate <=> Succinate + Acetoacetyl-CoA (R00410, EC 2.8.3.5). Catalysed by 3-oxoacid CoA-transferase subunit A: JN531_006635; 3-oxoacid CoA-transferase subunit B: JN531_006640.
Acetoacetyl-CoA <=> Acetoacetate. ATP + Acetoacetate + CoA <=> AMP + Diphosphate + Acetoacetyl-CoA (R01357, EC 6.2.1.16). Catalysed by acetoacetyl-CoA synthetase: JN531_009140, JN531_015635.
(S)-3-Hydroxybutanoyl-CoA <=> (R)-3-Hydroxybutanoyl-CoA (R03276, EC 5.1.2.3). Catalysed by 3-hydroxyacyl-CoA dehydrogenase / enoyl-CoA hydratase / 3-hydroxybutyryl-CoA epimerase: JN531_010865; 3-hydroxyacyl-CoA dehydrogenase / enoyl-CoA hydratase / 3-hydroxybutyryl-CoA epimerase / enoyl-CoA isomerase: fadB.
(R)-3-Hydroxybutanoyl-CoA <=> Poly-beta-hydroxybutyrate. n (R)-3-Hydroxybutanoyl-CoA <=> Poly-beta-hydroxybutyrate + n CoA (R04254, EC 2.3.1.304). Catalysed by poly[(R)-3-hydroxyalkanoate] polymerase subunit PhaC: JN531_008505.
Propanoyl-CoA <=> 2-Methylacetoacetyl-CoA. Propanoyl-CoA + Acetyl-CoA <=> CoA + 2-Methylacetoacetyl-CoA (R00927, EC 2.3.1.16). Catalysed by acetyl-CoA acyltransferase: fadA.
2,5-Dichloro-4-oxohex-2-enedioate <=> 2,5-Dichloro-carboxymethylenebut-2-en-4-olide. 2,5-Dichloro-carboxymethylenebut-2-en-4-olide + H2O <=> 2,5-Dichloro-4-oxohex-2-enedioate (R06835, EC 3.1.1.45). Catalysed by carboxymethylenebutenolidase: JN531_014080.
L-Glutamate <=> L-Glutamine. L-Glutamine + H2O <=> L-Glutamate + Ammonia (R00256, EC 6.3.5.5). Catalysed by carbamoyl-phosphate synthase large subunit: carB; carbamoyl-phosphate synthase small subunit: carA.
L-Glutamate <=> D-Glutamate (R00260, EC 5.1.1.3). Catalysed by glutamate racemase: murI (JN531_013840).
2-Oxoglutarate <=> L-Glutamate. 2 L-Glutamate + NADP+ <=> L-Glutamine + 2-Oxoglutarate + NADPH + H+ (R00114, EC 1.4.1.13). Catalysed by glutamate synthase (NADPH) large chain: gltB; glutamate synthase (NADPH) small chain: JN531_006050.
2-Oxoglutarate <=> L-Glutamate. L-Glutamate + NAD+ + H2O <=> 2-Oxoglutarate + Ammonia + NADH + H+ (R00243, EC 1.4.1.2). Catalysed by glutamate dehydrogenase: JN531_010180.
(4R)-4-Hydroxy-2-oxoglutarate <=> L-erythro-4-Hydroxyglutamate. L-erythro-4-Hydroxyglutamate + 2-Oxoglutarate <=> (4R)-4-Hydroxy-2-oxoglutarate + L-Glutamate (R05052, EC 2.6.1.1). Catalysed by aspartate aminotransferase: JN531_001770.
Glyoxylate <=> Glycolate. Glycolate + Acceptor <=> Glyoxylate + Reduced acceptor (R00476, EC 1.1.99.14). Catalysed by glycolate dehydrogenase iron-sulfur subunit: JN531_000145.
L-Serine + Glyoxylate <=> Glycine + Hydroxypyruvate. L-Serine + Pyruvate <=> Hydroxypyruvate + L-Alanine (R00585, EC 2.6.1.51). Catalysed by alanine-glyoxylate transaminase / serine-glyoxylate transaminase / serine-pyruvate transaminase: JN531_015320.
alpha-Aminopropiononitrile <=> Alanine. alpha-Aminopropiononitrile + 2 H2O <=> Alanine + Ammonia (R03542, EC 3.5.5.1). Catalysed by nitrilase: JN531_001995.
gamma-Amino-gamma-cyanobutanoate <=> Glutamate. gamma-Amino-gamma-cyanobutanoate + 2 H2O <=> Glutamate + Ammonia (R01887, EC 3.5.5.1). Catalysed by nitrilase: JN531_001995.
Acetate <=> Acetyl adenylate. ATP + Acetate <=> Diphosphate + Acetyl adenylate (R00316, EC 6.2.1.1). Catalysed by acetyl-CoA synthetase: acs.
Acetyl adenylate <=> Acetyl-CoA. Acetyl adenylate + CoA <=> AMP + Acetyl-CoA (R00236, EC 6.2.1.1). Catalysed by acetyl-CoA synthetase: acs.
Acetaldehyde <=> Acetate. Acetaldehyde + NAD+ + H2O <=> Acetate + NADH + H+ (R00710, EC 1.2.1.3). Catalysed by aldehyde dehydrogenase (NAD+): JN531_004910, JN531_006230, JN531_007645, JN531_008650.
Pyruvate <=> Acetyl-CoA. Pyruvate + CoA + NAD+ <=> Acetyl-CoA + CO2 + NADH + H+ (R00209, EC 1.2.1.104). Catalysed by pyruvate dehydrogenase E1 component: aceE (JN531_008060); dihydrolipoyl dehydrogenase: lpdA; pyruvate dehydrogenase E2 component (dihydrolipoyllysine-residue acetyltransferase): aceF (JN531_008065).
L-Cysteate <=> 3-Sulfopyruvate. L-Cysteate + 2-Oxoglutarate <=> 3-Sulfopyruvate + L-Glutamate (R02433, EC 2.6.1.1). Catalysed by aspartate aminotransferase: JN531_001770.
D-Alanine <=> D-Alanyl-D-alanine. ATP + 2 D-Alanine <=> ADP + Orthophosphate + D-Alanyl-D-alanine (R01150, EC 6.3.2.4). Catalysed by D-alanine-D-alanine ligase: JN531_002160.
3-Sulfinylpyruvate <=> 3-Sulfino-L-alanine. 3-Sulfino-L-alanine + 2-Oxoglutarate <=> 3-Sulfinylpyruvate + L-Glutamate (R02619, EC 2.6.1.1). Catalysed by aspartate aminotransferase: JN531_001770.
L-Cysteine + [Enzyme]-cysteine <=> [Enzyme]-S-sulfanylcysteine. [Enzyme]-cysteine + L-Cysteine <=> [Enzyme]-S-sulfanylcysteine + L-Alanine (R07460, EC 2.8.1.7). Catalysed by cysteine desulfurase: JN531_000990, JN531_000995.
Mercaptopyruvate <=> L-Cysteine. L-Cysteine + 2-Oxoglutarate <=> Mercaptopyruvate + Glutamate (R00896, EC 2.6.1.1). Catalysed by aspartate aminotransferase: JN531_001770.
Phosphoenolpyruvate <=> Pyruvate. Nucleoside triphosphate + Pyruvate <=> NDP + Phosphoenolpyruvate (R02320, EC 2.7.1.40). Catalysed by pyruvate kinase: pyk.
Oxaloacetate <=> L-Aspartate. L-Aspartate + H2O + Oxygen <=> Oxaloacetate + Ammonia + Hydrogen peroxide (R00357, EC 1.4.3.16). Catalysed by L-aspartate oxidase: nadB.
2-Oxoglutarate <=> Succinyl-CoA. 2-Oxoglutarate + CoA + NAD+ <=> Succinyl-CoA + CO2 + NADH + H+ (R08549, EC 1.2.1.105). Catalysed by 2-oxoglutarate dehydrogenase E1 component: JN531_015470; dihydrolipoyl dehydrogenase: lpdA; 2-oxoglutarate dehydrogenase E2 component (dihydrolipoamide succinyltransferase): odhB.
5'-Methylthioadenosine <=> 5'-S-Methyl-5'-thioinosine. 5'-Methylthioadenosine + H2O <=> 5'-S-Methyl-5'-thioinosine + Ammonia (R09660, EC 3.5.4.31). Catalysed by 5-methylthioadenosine/S-adenosylhomocysteine deaminase: JN531_015315.
5'-S-Methyl-5'-thioinosine <=> S-Methyl-5-thio-D-ribose 1-phosphate. 5'-S-Methyl-5'-thioinosine + Orthophosphate <=> Hypoxanthine + S-Methyl-5-thio-D-ribose 1-phosphate (R09668, EC 2.4.2.44). Catalysed by 5'-methylthioinosine phosphorylase: JN531_015850.
cis-1,2-Dihydro-3-ethylcatechol <=> Ethylbenzene. Ethylbenzene + Oxygen + NADH + H+ <=> cis-1,2-Dihydro-3-ethylcatechol + NAD+ (R05440, EC 1.14.12.-). Catalysed by ethylbenzene dioxygenase ferredoxin component: JN531_005620.
2-Methylpropanoyl-CoA <=> 2-Methylprop-2-enoyl-CoA. 2-Methylpropanoyl-CoA + Acceptor <=> 2-Methylprop-2-enoyl-CoA + Reduced acceptor (R02661, EC 1.3.8.7). Catalysed by acyl-CoA dehydrogenase: JN531_011750, JN531_013205, JN531_014690.
2-Methylprop-2-enoyl-CoA <=> (S)-3-Hydroxyisobutyryl-CoA. 2-Methylprop-2-enoyl-CoA + H2O <=> (S)-3-Hydroxyisobutyryl-CoA (R04224, EC 4.2.1.17). Catalysed by 3-hydroxyacyl-CoA dehydrogenase / enoyl-CoA hydratase / 3-hydroxybutyryl-CoA epimerase: JN531_010865; 3-hydroxyacyl-CoA dehydrogenase / enoyl-CoA hydratase / 3-hydroxybutyryl-CoA epimerase / enoyl-CoA isomerase: fadB.
(S)-Methylmalonate semialdehyde <=> Methylmalonate. (S)-Methylmalonate semialdehyde + NAD+ + H2O <=> Methylmalonate + NADH + H+ (R03869, EC 1.2.1.3). Catalysed by aldehyde dehydrogenase (NAD+): JN531_004910, JN531_006230, JN531_007645, JN531_008650.
(9Z,12Z,15Z)-Octadecatrienoic acid <=> Phosphatidylcholine. Phosphatidylcholine + H2O <=> 1-Acyl-sn-glycero-3-phosphocholine + (9Z,12Z,15Z)-Octadecatrienoic acid (R07859, EC 3.1.1.4). Catalysed by phospholipase A1/A2: JN531_002060.
(9Z,12Z,15Z)-Octadecatrienoic acid <=> Phosphatidylcholine. Phosphatidylcholine + H2O <=> 2-Acyl-sn-glycero-3-phosphocholine + (9Z,12Z,15Z)-Octadecatrienoic acid (R07860, EC 3.1.1.32). Catalysed by phospholipase A1/A2: JN531_002060.
2-Phenylacetamide <=> Phenylacetic acid. 2-Phenylacetamide + H2O <=> Phenylacetic acid + Ammonia (R02540, EC 3.5.1.4). Catalysed by amidase: JN531_000880, JN531_010445, JN531_015810.
2,5-Dihydroxybenzoate <=> Maleylpyruvate. 2,5-Dihydroxybenzoate + Oxygen <=> Maleylpyruvate (R02656, EC 1.13.11.4). Catalysed by gentisate 1,2-dioxygenase: gtdA (JN531_005595).
3-Fumarylpyruvate <=> Fumarate + Pyruvate. 3-Fumarylpyruvate + H2O <=> Fumarate + Pyruvate (R01085, EC 3.7.1.20). Catalysed by fumarylpyruvate hydrolase: JN531_005590.
L-Phenylalanine <=> 2-Phenylacetamide. L-Phenylalanine + Oxygen <=> 2-Phenylacetamide + CO2 (R00698, EC 1.11.1.21). Catalysed by catalase-peroxidase: katG (JN531_002250).
4-Hydroxyphenylacetate <=> 3,4-Dihydroxyphenylacetate. 4-Hydroxyphenylacetate + Oxygen + NADH + H+ <=> 3,4-Dihydroxyphenylacetate + NAD+ + H2O (R02698, EC 1.14.14.9). Catalysed by 4-hydroxyphenylacetate 3-hydroxylase, reductase component: JN531_004330.

Name of this pathway: Metabolic pathways - Flagellatimonas centrodinii
KEGG pathway fce01100
